Nucleotide metabolism - Ctenocephalides felis (cat flea)
KEGG pathway cfel01232
Organism: Ctenocephalides felis (cat flea) (Eukaryotes > Animals > Insects > other Insecta)
Projected from a reference pathway through KEGG orthologs, so not all of it need apply to this organism.
Class: Pathway map

[Deoxyribonucleotide biosynthesis, ADP/GDP/CDP/UDP => dATP/dGTP/dCTP/dUTP (module M00053, complete in this genome)]
Step 1: ADP => dADP. dADP + Thioredoxin disulfide + H2O <=> Thioredoxin + ADP (R02017, EC 1.17.4.1). Catalysed by ribonucleoside-diphosphate reductase subunit M1: 113390974, 113390976; ribonucleoside-diphosphate reductase subunit M2: RnrS (113377035).
Step 2: dADP <=> dATP. ATP + dADP <=> ADP + dATP (R01137, EC 2.7.4.6). Catalysed by nucleoside-diphosphate kinase: awd (113363422), nmdyn-D6 (113381761), 113383242.
Step 3: New starting compound: GDP => dGDP. dGDP + Thioredoxin disulfide + H2O <=> GDP + Thioredoxin (R02019, EC 1.17.4.1). Catalysed by ribonucleoside-diphosphate reductase subunit M1: 113390974, 113390976; ribonucleoside-diphosphate reductase subunit M2: RnrS.
Step 4: dGDP <=> dGTP. ATP + dGDP <=> ADP + dGTP (R01857, EC 2.7.4.6). Catalysed by nucleoside-diphosphate kinase: awd, nmdyn-D6, 113383242.
Step 5: New starting compound: CDP => dCDP. dCDP + Thioredoxin disulfide + H2O <=> Thioredoxin + CDP (R02024, EC 1.17.4.1). Catalysed by ribonucleoside-diphosphate reductase subunit M1: 113390974, 113390976; ribonucleoside-diphosphate reductase subunit M2: RnrS.
Step 6: dCDP <=> dCTP. ATP + dCDP <=> ADP + dCTP (R02326, EC 2.7.4.6). Catalysed by nucleoside-diphosphate kinase: awd, nmdyn-D6, 113383242.
Step 7: New starting compound: UDP <=> dUDP. dUDP + Thioredoxin disulfide + H2O <=> Thioredoxin + UDP (R02018, EC 1.17.4.1). Catalysed by ribonucleoside-diphosphate reductase subunit M1: 113390974, 113390976; ribonucleoside-diphosphate reductase subunit M2: RnrS.
Step 8: dUDP <=> dUTP. ATP + dUDP <=> ADP + dUTP (R02331, EC 2.7.4.6). Catalysed by nucleoside-diphosphate kinase: awd, nmdyn-D6, 113383242.

[Adenine ribonucleotide degradation, AMP => Urate (module M00958, complete in this genome)]
Step 1: AMP => IMP. AMP + H2O <=> IMP + Ammonia (R00181, EC 3.5.4.6). Catalysed by AMP deaminase: 113372530, 113374090.
Step 2: IMP => Inosine. IMP + H2O <=> Inosine + Orthophosphate (R01126, EC 3.1.3.5). Catalysed by 5'-nucleotidase: 113365344, 113366519, 113367299, 113367302; 5'-nucleotidase: 113367847, 113376682.
Step 3: From the substrate of step 1: AMP => Adenosine. AMP + H2O <=> Adenosine + Orthophosphate (R00183, EC 3.1.3.5). Catalysed by 5'-nucleotidase: 113365344, 113366519, 113367299, 113367302; 5'-nucleotidase: 113367847, 113376682.
Step 4: Adenosine => Inosine. Adenosine + H2O <=> Inosine + Ammonia (R01560, EC 3.5.4.4). Catalysed by adenosine deaminase CECR1: 113364142, 113377949, 113377982, 113388314, 113388411.
Step 5: Inosine <=> Hypoxanthine. Inosine + Orthophosphate <=> Hypoxanthine + alpha-D-Ribose 1-phosphate (R01863, EC 2.4.2.1). Catalysed by purine-nucleoside phosphorylase: 113375292, 113375303.
Step 6: Hypoxanthine => Xanthine. Hypoxanthine + NAD+ + H2O <=> Xanthine + NADH + H+ (R01768, EC 1.17.1.4). Catalysed by xanthine dehydrogenase/oxidase: ry (113363631), 113371180, 113371181, 113371182, 113371184, 113371186, 113371188, 113371189, 113371190. Alternatively: Hypoxanthine + Oxygen + H2O <=> Xanthine + Hydrogen peroxide (R01769, EC 1.17.3.2). Catalysed by xanthine dehydrogenase/oxidase: ry, 113371180, 113371181, 113371182, 113371184, 113371186, 113371188, 113371189, 113371190.
Step 7: Xanthine => Urate. Xanthine + NAD+ + H2O <=> Urate + NADH + H+ (R02103, EC 1.17.1.4). Catalysed by xanthine dehydrogenase/oxidase: ry, 113371180, 113371181, 113371182, 113371184, 113371186, 113371188, 113371189, 113371190. Alternatively: Xanthine + H2O + Oxygen <=> Urate + Hydrogen peroxide (R02107, EC 1.17.3.2). Catalysed by xanthine dehydrogenase/oxidase: ry, 113371180, 113371181, 113371182, 113371184, 113371186, 113371188, 113371189, 113371190.

[Pyrimidine deoxyribonucleotide biosynthesis, UDP => dTTP (module M00938, complete in this genome)]
Step 1: UDP <=> dUDP. Reaction R02018 (113390974, 113390976, RnrS), as in step 7 of module M00053.
Step 2: dUDP <=> dUTP. Reaction R02331 (awd, nmdyn-D6, 113383242), as in step 8 of module M00053.
Step 3: dUTP => dUMP. dUTP + H2O <=> dUMP + Diphosphate (R02100, EC 3.6.1.23). Catalysed by dUTP diphosphatase: dUTPase (113366042).
Step 4: dUMP => dTMP. dUMP + 5,10-Methylenetetrahydrofolate <=> Dihydrofolate + dTMP (R02101, EC 2.1.1.45). Catalysed by thymidylate synthase: 113387961.
Step 5: dTMP => dTDP. ATP + dTMP <=> ADP + dTDP (R02094, EC 2.7.4.9). Catalysed by dTMP kinase: 113384452, 113385920.
Step 6: dTDP <=> dTTP. ATP + dTDP <=> ADP + dTTP (R02093, EC 2.7.4.6). Catalysed by nucleoside-diphosphate kinase: awd, nmdyn-D6, 113383242.

[Adenine ribonucleotide biosynthesis, IMP => ADP,ATP (module M00049, complete in this genome)]
Step 1: IMP => N6-(1,2-Dicarboxyethyl)-AMP. GTP + IMP + L-Aspartate <=> GDP + Orthophosphate + N6-(1,2-Dicarboxyethyl)-AMP (R01135, EC 6.3.4.4). Catalysed by adenylosuccinate synthase: 113363848, 113374561.
Step 2: N6-(1,2-Dicarboxyethyl)-AMP => AMP. N6-(1,2-Dicarboxyethyl)-AMP <=> Fumarate + AMP (R01083, EC 4.3.2.2). Catalysed by adenylosuccinate lyase: Adsl (113378455).
Step 3: AMP <=> ADP. ATP + AMP <=> 2 ADP (R00127, EC 2.7.4.3). Catalysed by adenylate kinase: Ak2 (113377211), 113382142, 113384402, 113385005; adenylate kinase: Ak6 (113368354). Alternatively: Nucleoside triphosphate + AMP <=> NDP + ADP (R00333, EC 2.7.4.10). Catalysed by nucleoside-triphosphate--adenylate kinase: 113372422, 113372675.
Step 4: ADP <=> ATP. ATP + NDP <=> ADP + Nucleoside triphosphate (R00331, EC 2.7.4.6). Catalysed by nucleoside-diphosphate kinase: awd, nmdyn-D6, 113383242.

[Guanine ribonucleotide biosynthesis, IMP => GDP,GTP (module M00050, complete in this genome)]
Step 1: IMP => Xanthosine 5'-phosphate. IMP + NAD+ + H2O <=> Xanthosine 5'-phosphate + NADH + H+ (R01130, EC 1.1.1.205). Catalysed by IMP dehydrogenase: ras (113371483).
Step 2: Xanthosine 5'-phosphate => GMP. ATP + Xanthosine 5'-phosphate + Ammonia <=> AMP + Diphosphate + GMP (R01230, EC 6.3.5.2). Catalysed by GMP synthase (glutamine-hydrolysing): bur (113377651). Alternatively: ATP + Xanthosine 5'-phosphate + L-Glutamine + H2O <=> AMP + Diphosphate + GMP + L-Glutamate (R01231, EC 6.3.5.2). Catalysed by GMP synthase (glutamine-hydrolysing): bur.
Step 3: GMP <=> GDP. ATP + GMP <=> ADP + GDP (R00332, EC 2.7.4.8). Catalysed by guanylate kinase: 113376991.
Step 4: GDP <=> GTP. ATP + GDP <=> ADP + GTP (R00330, EC 2.7.4.6). Catalysed by nucleoside-diphosphate kinase: awd, nmdyn-D6, 113383242.

[Pyrimidine ribonucleotide biosynthesis, UMP => UDP/UTP,CDP/CTP (module M00052, complete in this genome)]
Step 1: UMP <=> UDP. ATP + UMP <=> ADP + UDP (R00158, EC 2.7.4.14). Catalysed by UMP-CMP kinase: 113372847, 113386153.
Step 2: UDP <=> UTP. ATP + UDP <=> ADP + UTP (R00156, EC 2.7.4.6). Catalysed by nucleoside-diphosphate kinase: awd, nmdyn-D6, 113383242.
Step 3: UTP => CTP. ATP + UTP + Ammonia <=> ADP + Orthophosphate + CTP (R00571, EC 6.3.4.2). Catalysed by CTP synthase: Ctps (113369926). Alternatively: ATP + UTP + L-Glutamine + H2O <=> ADP + Orthophosphate + CTP + L-Glutamate (R00573, EC 6.3.4.2). Catalysed by CTP synthase: Ctps.
Step 4: CTP <=> CDP. ATP + CDP <=> ADP + CTP (R00570, EC 2.7.4.6). Catalysed by nucleoside-diphosphate kinase: awd, nmdyn-D6, 113383242.

[Guanine ribonucleotide degradation, GMP => Urate (module M00959, complete in this genome)]
Step 1: GMP => Guanosine. GMP + H2O <=> Guanosine + Orthophosphate (R01227, EC 3.1.3.5). Catalysed by 5'-nucleotidase: 113365344, 113366519, 113367299, 113367302; 5'-nucleotidase: 113367847, 113376682.
Step 2: Guanosine <=> Guanine. Guanosine + Orthophosphate <=> Guanine + alpha-D-Ribose 1-phosphate (R02147, EC 2.4.2.1). Catalysed by purine-nucleoside phosphorylase: 113375292, 113375303.
Step 3: Guanine => Xanthine. Guanine + H2O <=> Xanthine + Ammonia (R01676, EC 3.5.4.3). Catalysed by guanine deaminase: DhpD (113370100).
Step 4: Xanthine => Urate. Reaction R02103 (ry, 113371180, 113371181, 113371182, 113371184, 113371186, 113371188, 113371189, 113371190), as in step 7 of module M00958. Alternatively: Reaction R02107 (ry, 113371180, 113371181, 113371182, 113371184, 113371186, 113371188, 113371189, 113371190), as in step 7 of module M00958.

[Further reactions]
Adenine <=> AMP. AMP + Diphosphate <=> Adenine + 5-Phospho-alpha-D-ribose 1-diphosphate (R00190, EC 2.4.2.7). Catalysed by adenine phosphoribosyltransferase: Aprt (113363348), 113378174.
GDP => GMP. GDP + H2O <=> GMP + Orthophosphate (R00328, EC 3.6.1.6). Catalysed by ectonucleoside triphosphate diphosphohydrolase 5/6: 113389424, 113389526, 113389533, 113389540; soluble calcium-activated nucleotidase 1: 113372271.
GMP => IMP. IMP + Ammonia + NADP+ <=> GMP + NADPH + H+ (R01134, EC 1.7.1.7). Catalysed by GMP reductase: 113370439.
Deoxyguanosine => dGMP. ATP + Deoxyguanosine <=> ADP + dGMP (R01967, EC 2.7.1.145). Catalysed by deoxynucleoside kinase: 113376318, 113377350.
dGMP => Deoxyguanosine. dGMP + H2O <=> Deoxyguanosine + Orthophosphate (R01968, EC 3.1.3.5, 3.1.3.89). Catalysed by 5'-nucleotidase: 113365344, 113366519, 113367299, 113367302; 5'-deoxynucleotidase: 113378008; 5'-nucleotidase: 113367847, 113376682.
Deoxyguanosine <=> Guanine. Deoxyguanosine + Orthophosphate <=> Guanine + 2-Deoxy-D-ribose 1-phosphate (R01969, EC 2.4.2.1). Catalysed by purine-nucleoside phosphorylase: 113375292, 113375303.
dGMP <=> dGDP. ATP + dGMP <=> ADP + dGDP (R02090, EC 2.7.4.8). Catalysed by guanylate kinase: 113376991.
UMP => Uridine. UMP + H2O <=> Uridine + Orthophosphate (R00963, EC 3.1.3.5). Catalysed by 5'-nucleotidase: 113365344, 113366519, 113367299, 113367302; 5'-nucleotidase: 113367847, 113376682.
Uridine => UMP. ATP + Uridine <=> ADP + UMP (R00964, EC 2.7.1.48). Catalysed by uridine kinase: 113374638, 113377694, 113387541, 113387542.
Uridine => UMP. GTP + Uridine <=> GDP + UMP (R00968, EC 2.7.1.48). Catalysed by uridine kinase: 113374638, 113377694, 113387541, 113387542.
Uridine <=> Uracil. Uridine + Orthophosphate <=> Uracil + alpha-D-Ribose 1-phosphate (R01876, EC 2.4.2.3). Catalysed by uridine phosphorylase: 113381937, 113381978, 113385848, 113385867.
CMP => Cytidine. CMP + H2O <=> Cytidine + Orthophosphate (R00511, EC 3.1.3.5, 3.1.3.91). Catalysed by 5'-nucleotidase: 113365344, 113366519, 113367299, 113367302; 5'-nucleotidase: 113367847, 113376682; 7-methylguanosine nucleotidase: 113367243, 113384934, 113386792.
Cytidine => CMP. ATP + Cytidine <=> ADP + CMP (R00513, EC 2.7.1.48). Catalysed by uridine kinase: 113374638, 113377694, 113387541, 113387542.
CMP <=> CDP. ATP + CMP <=> ADP + CDP (R00512, EC 2.7.4.14). Catalysed by UMP-CMP kinase: 113372847, 113386153.
Cytidine => CMP. GTP + Cytidine <=> GDP + CMP (R00517, EC 2.7.1.48). Catalysed by uridine kinase: 113374638, 113377694, 113387541, 113387542.
Cytidine => Uridine. Cytidine + H2O <=> Uridine + Ammonia (R01878, EC 3.5.4.5). Catalysed by cytidine deaminase: 113378832.
dCMP => dUMP. dCMP + H2O <=> dUMP + Ammonia (R01663, EC 3.5.4.12). Catalysed by dCMP deaminase: 113370573.
dUMP => dUDP. ATP + dUMP <=> ADP + dUDP (R02098, EC 2.7.4.9). Catalysed by dTMP kinase: 113384452, 113385920.
dUMP => Deoxyuridine. dUMP + H2O <=> Deoxyuridine + Orthophosphate (R02102, EC 3.1.3.5, 3.1.3.89). Catalysed by 5'-nucleotidase: 113365344, 113366519, 113367299, 113367302; 5'-deoxynucleotidase: 113378008; 5'-nucleotidase: 113367847, 113376682.
Deoxyuridine => dUMP. ATP + Deoxyuridine <=> ADP + dUMP (R02099, EC 2.7.1.145). Catalysed by deoxynucleoside kinase: 113376318, 113377350.
dCMP => Deoxycytidine. dCMP + H2O <=> Deoxycytidine + Orthophosphate (R01664, EC 3.1.3.5, 3.1.3.89). Catalysed by 5'-nucleotidase: 113365344, 113366519, 113367299, 113367302; 5'-deoxynucleotidase: 113378008; 5'-nucleotidase: 113367847, 113376682.
Deoxycytidine => dCMP. ATP + Deoxycytidine <=> ADP + dCMP (R01666, EC 2.7.1.145). Catalysed by deoxynucleoside kinase: 113376318, 113377350.
dCMP <=> dCDP. ATP + dCMP <=> ADP + dCDP (R01665, EC 2.7.4.14). Catalysed by UMP-CMP kinase: 113372847, 113386153.
Deoxycytidine => Deoxyuridine. Deoxycytidine + H2O <=> Deoxyuridine + Ammonia (R02485, EC 3.5.4.5). Catalysed by cytidine deaminase: 113378832.
dTMP => Thymidine. dTMP + H2O <=> Thymidine + Orthophosphate (R01569, EC 3.1.3.5, 3.1.3.89). Catalysed by 5'-nucleotidase: 113365344, 113366519, 113367299, 113367302; 5'-deoxynucleotidase: 113378008; 5'-nucleotidase: 113367847, 113376682.
Thymidine => dTMP. ATP + Thymidine <=> ADP + dTMP (R01567, EC 2.7.1.145). Catalysed by deoxynucleoside kinase: 113376318, 113377350.
Adenosine <=> AMP. ATP + Adenosine <=> ADP + AMP (R00185, EC 2.7.1.20). Catalysed by adenosine kinase: 113368041.
Adenosine <=> Adenine. Adenosine + Orthophosphate <=> Adenine + alpha-D-Ribose 1-phosphate (R01561, EC 2.4.2.1). Catalysed by purine-nucleoside phosphorylase: 113375292, 113375303.
Xanthosine 5'-phosphate => Xanthosine. Xanthosine 5'-phosphate + H2O <=> Xanthosine + Orthophosphate (R02719, EC 3.1.3.5). Catalysed by 5'-nucleotidase: 113365344, 113366519, 113367299, 113367302; 5'-nucleotidase: 113367847, 113376682.
Xanthosine <=> Xanthine. Xanthosine + Orthophosphate <=> Xanthine + alpha-D-Ribose 1-phosphate (R02297, EC 2.4.2.1). Catalysed by purine-nucleoside phosphorylase: 113375292, 113375303.
XTP => Xanthosine 5'-phosphate. XTP + H2O <=> Xanthosine 5'-phosphate + Diphosphate (R02720, EC 3.6.1.66). Catalysed by XTP/dITP diphosphohydrolase: 113372392.
dIDP <=> dITP. ATP + dIDP <=> ADP + dITP (R03530, EC 2.7.4.6). Catalysed by nucleoside-diphosphate kinase: awd, nmdyn-D6, 113383242.
dITP => 2'-Deoxyinosine 5'-phosphate. dITP + H2O <=> 2'-Deoxyinosine 5'-phosphate + Diphosphate (R03531, EC 3.6.1.66). Catalysed by XTP/dITP diphosphohydrolase: 113372392.
2'-Deoxyinosine 5'-phosphate => Deoxyinosine. 2'-Deoxyinosine 5'-phosphate + H2O <=> Deoxyinosine + Orthophosphate (R12958, EC 3.1.3.5, 3.1.3.89). Catalysed by 5'-nucleotidase: 113365344, 113366519, 113367299, 113367302; 5'-deoxynucleotidase: 113378008; 5'-nucleotidase: 113367847, 113376682.
Deoxyinosine <=> Hypoxanthine. Deoxyinosine + Orthophosphate <=> Hypoxanthine + 2-Deoxy-D-ribose 1-phosphate (R02748, EC 2.4.2.1). Catalysed by purine-nucleoside phosphorylase: 113375292, 113375303.
IDP <=> ITP. ATP + IDP <=> ADP + ITP (R00722, EC 2.7.4.6). Catalysed by nucleoside-diphosphate kinase: awd, nmdyn-D6, 113383242.
IDP => IMP. IDP + H2O <=> IMP + Orthophosphate (R00961, EC 3.6.1.6). Catalysed by ectonucleoside triphosphate diphosphohydrolase 5/6: 113389424, 113389526, 113389533, 113389540; soluble calcium-activated nucleotidase 1: 113372271.
dAMP <=> dADP. ATP + dAMP <=> ADP + dADP (R01547, EC 2.7.4.3). Catalysed by adenylate kinase: Ak2, 113382142, 113384402, 113385005; adenylate kinase: Ak6.
dAMP => Deoxyadenosine. dAMP + H2O <=> Deoxyadenosine + Orthophosphate (R02088, EC 3.1.3.5, 3.1.3.89). Catalysed by 5'-nucleotidase: 113365344, 113366519, 113367299, 113367302; 5'-deoxynucleotidase: 113378008; 5'-nucleotidase: 113367847, 113376682.
Deoxyadenosine => dAMP. ATP + Deoxyadenosine <=> ADP + dAMP (R02089, EC 2.7.1.145). Catalysed by deoxynucleoside kinase: 113376318, 113377350.
Deoxyadenosine => Deoxyinosine. Deoxyadenosine + H2O <=> Deoxyinosine + Ammonia (R02556, EC 3.5.4.4). Catalysed by adenosine deaminase CECR1: 113364142, 113377949, 113377982, 113388314, 113388411.
Deoxyadenosine <=> Adenine. Deoxyadenosine + Orthophosphate <=> Adenine + 2-Deoxy-D-ribose 1-phosphate (R02557, EC 2.4.2.1). Catalysed by purine-nucleoside phosphorylase: 113375292, 113375303.

[Modules complete in this genome]
Adenine ribonucleotide biosynthesis, IMP => ADP,ATP (M00049)
Guanine ribonucleotide biosynthesis, IMP => GDP,GTP (M00050)
Pyrimidine ribonucleotide biosynthesis, UMP => UDP/UTP,CDP/CTP (M00052)
Deoxyribonucleotide biosynthesis, ADP/GDP/CDP/UDP => dATP/dGTP/dCTP/dUTP (M00053)
Pyrimidine deoxyribonucleotide biosynthesis, UDP => dTTP (M00938)
Guanine ribonucleotide degradation, GMP => Urate (M00959)
Adenine ribonucleotide degradation, AMP => Urate (M00958)
